The Consensus Genome-Scale Metabolic Model of Yeast (hongzhonglu/digital_cell_course): Riboflavin metabolism
Organism: Saccharomyces cerevisiae S288C
11 reactions and 12 genes.

1. 3,4-dihydroxy-2-butanone-4-phosphate synthase, EC 4.1.99.12
   D-ribulose 5-phosphate -> 2-hydroxy-3-oxobutyl phosphate + formate + H+  (cytoplasm)
   Genes: RIB3 [YDR487C]
   Evidence: PMID 12595523

2. riboflavin synthase, EC 2.5.1.78
   2-hydroxy-3-oxobutyl phosphate + 5-amino-6-(D-ribitylamino)uracil -> 6,7-dimethyl-8-(1-D-ribityl)lumazine + H+ + 2 H2O + phosphate  (cytoplasm)
   Genes: RIB4 [YOL143C]
   Note: model.S(601,738) curated (PR #222)

3. riboflavin synthase, EC 2.5.1.9
   2 6,7-dimethyl-8-(1-D-ribityl)lumazine + H+ -> 5-amino-6-(D-ribitylamino)uracil + riboflavin  (cytoplasm)
   Genes: RIB5 [YBR256C]
   Note: model.S(601,739) curated (PR #222)

4. riboflavin-5-phosphate phosphohydrolase, EC 3.1.3.2
   FMN + H2O <-> phosphate + riboflavin  (cytoplasm)
   Genes: DIA3 [YDL024C]
   Note: added after new annotation (PR #142)

5. acid phosphatase (secreted), EC 3.1.3.2
   FMN + H2O -> phosphate + riboflavin  (extracellular)
   Genes: PHO5 [YBR093C] or PHO11 [YAR071W] or PHO3 [YBR092C] or PHO12 [YHR215W]
   Evidence: PMID 13405892

6. FMN adenylyltransferase, EC 2.7.7.2
   ATP + FMN + H+ -> diphosphate + FAD  (cytoplasm)
   Genes: FAD1 [YDL045C]

7. GTP cyclohydrolase II, EC 3.5.4.25
   GTP + 3 H2O -> 2,5-diamino-4-hydroxy-6-(5-phosphoribosylamino)pyrimidine + diphosphate + formate + 2 H+  (cytoplasm)
   Genes: RIB1 [YBL033C]

8. 2,5-diamino-6-ribosylamino-4(3H)-pyrimidinone 5'-phosphate reductase (NADPH), EC 1.1.1.302
   2,5-diamino-4-hydroxy-6-(5-phosphoribosylamino)pyrimidine + H+ + NADPH -> 2,5-diamino-6-(5-phosphono)ribitylamino-4(3H)-pyrimidinone + NADP(+)  (cytoplasm)
   Genes: RIB7 [YBR153W]
   Evidence: PMID 9068650

9. 2,5-diamino-6-ribitylamino-4(3H)-pyrimidinone 5'-phosphate deaminase, EC 3.5.4.26, 5.4.99.28
   2,5-diamino-6-(5-phosphono)ribitylamino-4(3H)-pyrimidinone + H+ + H2O -> 5-amino-6-(5-phosphoribitylamino)uracil + ammonium  (cytoplasm)
   Genes: RIB2 [YOL066C]
   Evidence: PMID 9068650
   Note: KEGG ID curated (PR #220)

10. pyrimidine phosphatase
   5-amino-6-(5-phosphoribitylamino)uracil + H2O -> 5-amino-6-(D-ribitylamino)uracil + phosphate  (cytoplasm)

11. FMN adenylyltransferase
   ATP + FMN + H+ -> diphosphate + FAD  (mitochondrion)
   Genes: FAD1 [YDL045C]